Cysteine and methionine metabolism in Phocaeicola vulgatus
Subsystem of 821.4651 (emmamglass/PATHGENN), a genome-scale metabolic model of Phocaeicola vulgatus. It holds 22 reactions and 37 genes.
The model file names no subsystems; reactions are grouped by the subsystem or pathway that their identifiers have in BiGG, VMH, KEGG or MetaCyc, so a group may be only a fragment of its pathway.
Identifiers like bvu:BVU_0256 are KEGG genes, often of other species, which seem to stand in for this genome's matching genes.

1. (R)-2-hydroxyacid:NAD+ oxidoreductase (rxn04934_c), EC 1.1.1.272, 1.1.1.337
   (2R)-3-Sulfolactate + NAD ⇌ 3-Sulfopyruvate + NADH + H+  (cytosol)
   Genes: bvu:BVU_0256 or bvu:BVU_0462

2. L-Cysteate:2-oxoglutarate aminotransferase (rxn33740_c), EC 2.6.1.1
   L-Cysteate + 2-Oxoglutarate ⇌ L-Glutamate + 3-Sulfopyruvate  (cytosol)
   Genes: bvu:BVU_0144 or metf:CFE53_03530 or bvu:BVU_3865

3. 3-Sulfino-L-Alanine:2-Oxoglutarate Aminotransferase (rxn33295_c), EC 2.6.1.1
   3-Sulfinoalanine + 2-Oxoglutarate ⇌ 3-Sulfinopyruvate + L-Glutamate  (cytosol)
   Genes: bvu:BVU_0144 or metf:CFE53_03530 or bvu:BVU_3865

4. CGT (rxn34671_c), EC 2.6.1.1, 2.6.1.3
   Mercaptopyruvate + L-Glutamate ⇌ 2-Oxoglutarate + L-Cysteine  (cytosol)
   Genes: bvu:BVU_0144 or metf:CFE53_03530 or bvu:BVU_3865

5. L-Cysteine Hydrogen-Sulfide-Lyase (Deaminating; Pyruvate-Forming) (rxn33352_c), EC 4.1.99.1, 4.4.1.1, 4.4.1.28
   H2O + L-Cysteine → NH3 + Pyruvate + H+ + H2S  (cytosol)
   Genes: bvu:BVU_2066 or bvu:BVU_4180 or mja:MJ_1025

6. L-Cystine L-Cysteine-Lyase (Deaminating) (rxn01735_c), EC 4.4.1.1, 4.4.1.8
   L-Cystine + H2O ⇌ Thiocysteine + NH3 + Pyruvate  (cytosol)
   Genes: bvu:BVU_2066 or bvu:BVU_4180

7. O-Acetyl-L-Homoserine:Hydrogen Sulfide S-(3-Amino-3-Carboxypropyl)Transferase (rxn35281_c), EC 2.5.1.49, 4.2.99.10
   H2S + O-Acetyl-L-homoserine → Homocysteine + Acetate  (cytosol)
   Genes: bdh:GV66_03590 or bvu:BVU_2710

8. 5-Methyltetrahydrofolate:L-homocysteine S-methyltransferase (rxn35345_c), EC 2.1.1.13
   5-Methyltetrahydrofolate + Homocysteine ⇌ L-Methionine + Tetrahydrofolate  (cytosol)
   Genes: dtu:Dtur_0729 or daa:AKL17_2636 or pdi:BDI_0415 or eel:EUBELI_01383 or bvu:BVU_2528

9. L-methionine:oxidized-thioredoxin S-oxidoreductase (rxn06077_c), EC 1.8.4.13, 1.8.4.14
   H2O + L-Methionine + trdox ⇌ L-Methionine S-oxide + trdrd  (cytosol)
   Genes: bvu:BVU_3650

10. Methionine Adenosyltransferase (rxn28979_c), EC 2.5.1.6
   H2O + ATP + L-Methionine → Phosphate + PPi + S-Adenosyl-L-methionine + H+  (cytosol)
   Genes: bvu:BVU_1184

11. DNA (cytosine-5-)-methyltransferase (rxn35283_c), EC 2.1.1.37
   DNA cytosine + S-Adenosyl-L-methionine ⇌ DNA 5-methylcytosine + S-Adenosyl-homocysteine + H+  (cytosol)
   Genes: cjt:EG359_14410 or bis:DXK01_006850 or ank:AnaeK_3948 or azi:AzCIB_0130 or bfr:BF3681 or esu:EUS_06770 or ebh:BSEPE_1405 or bcae:A4V03_05100

12. S-Adenosyl-L-homocysteine homocysteinylribohydrolase (rxn00143_c), EC 3.2.2.9
   H2O + S-Adenosyl-homocysteine ⇌ S-Ribosylhomocysteine + Adenine  (cytosol)
   Genes: bvu:BVU_0894

13. 5'-methylthioadenosine nucleosidase (rxn30734_c), EC 3.2.2.16, 3.2.2.9
   5-Methylthioadenosine + H2O ⇌ 5-Methylthio-D-ribose + Adenine  (cytosol)
   Genes: bvu:BVU_0894

14. S-Methyl-5'-Thioadenosine:Phosphate S-Methyl-5-Thio-Alpha-D-Ribosyl-Transferase (rxn01022_c), EC 2.4.2.28
   methylthioribose-1-phosphate + Adenine → Phosphate + 5-Methylthioadenosine  (cytosol)
   Genes: thef:E1B22_09150

15. S-(5-deoxy-D-ribos-5-yl)-L-homocysteine homocysteine-lyase[(4S)-4,5-dihydroxypentan-2,3-dione-forming] (rxn14169_c), EC 4.4.1.21
   S-Ribosylhomocysteine → N-(3-Oxododecanoyl)homoserine lactone + Homocysteine  (cytosol)
   Genes: bvu:BVU_0895

16. Cysteine Synthase (rxn32343_c), EC 2.5.1.47, 2.5.1.65
   H2S + O-Acetyl-L-serine → Acetate + L-Cysteine  (cytosol)
   Genes: pfla:Pflav_073950 or bvu:BVU_0402

17. Beta-cystathionase (rxn30634_c), EC 4.4.1.8
   (2R)-2-azaniumyl-4-{[(2R)-2-azaniumyl-2-carboxylatoethyl]sulfanyl}butanoate + H2O → NH3 + Pyruvate + Homocysteine  (cytosol)
   Genes: bvu:BVU_2066 or bvu:BVU_4180

18. Serine Acetyltransferase (rxn27109_c), EC 2.3.1.30
   Acetyl-CoA + L-Serine ⇌ CoA + O-Acetyl-L-serine  (cytosol)
   Genes: nge:Natgr_1764 or epo:Epro_1011 or pru:PRU_2687 or bvu:BVU_1092

19. Homoserine O-Succinyltransferase (rxn33981_c), EC 2.3.1.46
   Succinyl-CoA + L-Homoserine → O-Succinyl-L-homoserine + CoA  (cytosol)
   Genes: bvu:BVU_2042

20. Acetyl-CoA:L-homoserine O-acetyltransferase (rxn01303_c), EC 2.3.1.31
   Acetyl-CoA + L-Homoserine → CoA + O-Acetyl-L-homoserine  (cytosol)
   Genes: bvu:BVU_2042

21. L-Serine hydro-lyase (deaminating) (rxn00426_c), EC 4.3.1.17
   L-Serine ⇌ Dehydroalanine + H2O  (cytosol)
   Genes: bvu:BVU_2444

22. 3-Sulfino-L-alanine 4-carboxy-lyase (rxn00624_c), EC 4.1.1.12
   3-Sulfinoalanine + H+ ⇌ Sulfur dioxide + L-Alanine  (cytosol)
   Genes: bvu:BVU_2264